A KEGG organism pathway
Organism: Capnocytophaga sp. H2931 (Prokaryotes > Bacteria > Bacteroidota > Capnocytophaga)
The steps and any description are KEGG's general ones. This genome's genes are matched to them by orthology.

[Reaction sequence 1]
(1) L-Proline => (S)-1-Pyrroline-5-carboxylate. L-Proline + Quinone <=> (S)-1-Pyrroline-5-carboxylate + Hydroquinone (R01253, EC 1.5.5.2). Catalysed by proline dehydrogenase: CGC52_10790.
(2) (S)-1-Pyrroline-5-carboxylate <=> L-Glutamate 5-semialdehyde. L-Glutamate 5-semialdehyde <=> (S)-1-Pyrroline-5-carboxylate + H2O (R03314). Non-enzymatic.
(3) L-Glutamate 5-semialdehyde => L-Glutamate. L-Glutamate 5-semialdehyde + NADP+ + H2O <=> L-Glutamate + NADPH + H+ (R13148, EC 1.2.1.88). Catalysed by 1-pyrroline-5-carboxylate dehydrogenase: pruA (CGC52_02455).

[Reaction sequence 2 (genes listed for only part of it)]
(1) L-Arginine => Agmatine. L-Arginine <=> Agmatine + CO2 (R00566, EC 4.1.1.19). Catalysed by arginine decarboxylase: CGC52_00895.
(2) Agmatine => Putrescine. Agmatine + H2O <=> Putrescine + Urea (R01157, EC 3.5.3.11). Catalysed by agmatinase: speB (CGC52_02540).
(3) New starting compound: S-Adenosyl-L-methionine => S-Adenosylmethioninamine. Reaction R00178. No gene is listed for this step.
(4) S-Adenosylmethioninamine + Putrescine => Spermidine. S-Adenosylmethioninamine + Putrescine <=> 5'-Methylthioadenosine + Spermidine (R01920, EC 2.5.1.16). Catalysed by spermidine synthase: CGC52_07835.

[Further reactions]
* L-Ornithine <=> L-Glutamate 5-semialdehyde. L-Ornithine + 2-Oxoglutarate <=> L-Glutamate 5-semialdehyde + L-Glutamate (R00667, EC 2.6.1.13). Catalysed by ornithine--oxo-acid transaminase: rocD (CGC52_06295).
* Putrescine => N-Acetylputrescine. Acetyl-CoA + Putrescine <=> CoA + N-Acetylputrescine (R01154, EC 2.3.1.57). Catalysed by diamine N-acetyltransferase: CGC52_09115.
* Creatinine <=> Creatine. Creatinine + H2O <=> Creatine (R01884, EC 3.5.2.10). Catalysed by creatinine amidohydrolase: CGC52_07920.
* L-Glutamate 5-semialdehyde => L-Glutamate. L-Glutamate 5-semialdehyde + NAD+ + H2O <=> L-Glutamate + NADH + H+ (R00245, EC 1.2.1.88). Catalysed by 1-pyrroline-5-carboxylate dehydrogenase: pruA.
* (S)-1-Pyrroline-5-carboxylate => L-Glutamate. (S)-1-Pyrroline-5-carboxylate + NAD+ + 2 H2O <=> L-Glutamate + NADH + H+ (R00707, EC 1.2.1.88). Catalysed by 1-pyrroline-5-carboxylate dehydrogenase: pruA.
* L-4-Hydroxyglutamate semialdehyde => L-erythro-4-Hydroxyglutamate. L-erythro-4-Hydroxyglutamate + NADH + H+ <=> L-4-Hydroxyglutamate semialdehyde + NAD+ + H2O (R05051, EC 1.2.1.88). Catalysed by 1-pyrroline-5-carboxylate dehydrogenase: pruA.
* L-erythro-4-Hydroxyglutamate => (4R)-4-Hydroxy-2-oxoglutarate. L-erythro-4-Hydroxyglutamate + 2-Oxoglutarate <=> (4R)-4-Hydroxy-2-oxoglutarate + L-Glutamate (R05052, EC 2.6.1.1). Catalysed by aspartate aminotransferase: CGC52_10360, CGC52_10415.
* L-1-Pyrroline-3-hydroxy-5-carboxylate => L-erythro-4-Hydroxyglutamate. L-1-Pyrroline-3-hydroxy-5-carboxylate + NAD+ + 2 H2O <=> L-erythro-4-Hydroxyglutamate + NADH + H+ (R04444, EC 1.2.1.88). Catalysed by 1-pyrroline-5-carboxylate dehydrogenase: pruA.
* L-1-Pyrroline-3-hydroxy-5-carboxylate => L-erythro-4-Hydroxyglutamate. L-1-Pyrroline-3-hydroxy-5-carboxylate + NADP+ + 2 H2O <=> L-erythro-4-Hydroxyglutamate + NADPH + H+ (R04445, EC 1.2.1.88). Catalysed by 1-pyrroline-5-carboxylate dehydrogenase: pruA.

The pathway described above: Arginine and proline metabolism - Capnocytophaga sp. H2931
KEGG pathway capq00330
Class: Metabolism > Amino acid metabolism

[Modules complete in this genome]
* Proline degradation, proline => glutamate (M00970)
